One subsystem of SRR9221964.asm1 (Gibbons-Lab/2021_microbiome_course_data), a genome-scale metabolic model of an organism or community that the file does not name: 7 reactions and 11 genes.
The model file names no subsystems; reactions are grouped by the subsystem or pathway that their identifiers have in BiGG, VMH, KEGG or MetaCyc, so a group may be only a fragment of its pathway.

1. Aminoacetone:oxygen oxidoreductase(deaminating)(flavin-containing), EC 1.4.3.21, 1.4.3.4, 1.4.3.6
   Aminoacetone + H2O + O2 → Hydrogen peroxide + Methylglyoxal + Ammonium  (cytosol)

2. Aldose reductase (methylglyoxal), EC 1.1.1.-
   H+ + Methylglyoxal + Nicotinamide adenine dinucleotide phosphate - reduced → Acetol cytosol + Nicotinamide adenine dinucleotide phosphate  (cytosol)
   Genes: k141_1148_98 or k141_129_100 or k141_129_66 or k141_129_97 or k141_1694_21 or k141_1803_220 or k141_24_27

3. D-Lactaldehyde:NAD+ 1-oxidoreductase, EC 1.1.1.78, 1.1.1.79
   H+ + Methylglyoxal + Nicotinamide adenine dinucleotide - reduced → D-Lactaldehyde + Nicotinamide adenine dinucleotide  (cytosol)
   Genes: k141_1694_21 or k141_555_30

4. Lacaldehyde reductase (R-propane-1,2-diol forming), EC 1.1.1.77
   H+ + D-Lactaldehyde + Nicotinamide adenine dinucleotide - reduced ⇌ (R)-Propane-1,2-diol + Nicotinamide adenine dinucleotide  (cytosol)
   Genes: k141_1680_40 or k141_1694_21

5. L-Lactaldehyde:NADP+ 1-oxidoreductase, EC 1.1.1.283, 1.2.1.49
   H+ + Methylglyoxal + Nicotinamide adenine dinucleotide phosphate - reduced → L-Lactaldehyde + Nicotinamide adenine dinucleotide phosphate  (cytosol)
   Genes: k141_129_100

6. Hydroxyacylglutathione hydrolase, EC 3.1.2.6
   H2O + (R)-S-Lactoylglutathione → Reduced glutathione + H+ + D-Lactate  (cytosol)
   Genes: k141_813_1

7. Methylglyoxal synthase, EC 4.2.3.3
   Dihydroxyacetone phosphate → Methylglyoxal + Phosphate  (cytosol)
   Genes: k141_1844_133 (can also be spontaneous)

Genes: k141_1148_98, k141_129_100, k141_129_66, k141_129_97, k141_1694_21, k141_1803_220, k141_24_27, k141_813_1, k141_555_30, k141_1680_40, k141_1844_133

Subsystem: Methylglyoxal Metabolism